Nucleotide interconversion in Streptococcus mutans TCI 219
Subsystem of AGORA2 Streptococcus mutans TCI 219, a genome-scale metabolic model of Streptococcus mutans TCI 219, version 2.01. It holds 49 reactions and 48 genes.

1. Adenylate Kinase (ADK1), EC 2.7.4.3
   AMP + ATP <-> 2 ADP  (cytosol)
   Genes: KA5_RS0108545 or I6L88_RS07980 [WP_002262319.1]

2. Adenylate Cyclase (ADNCYC), EC 4.6.1.1
   ATP -> 3,5-cyclic AMP(1-) + Diphosphate  (cytosol)
   Genes: (I6L88_RS04170 [WP_002265026.1] or KA5_RS0104590) or (KA5_RS0104590 or I6L88_RS04170 [WP_002265026.1])

3. ADPribose Diphosphatase (ADPRDP), EC 3.6.1.13
   ADPribose + H2O -> AMP + 2 H+ + alpha-D-Ribose 5-phosphate  (cytosol)
   Genes: KA5_RS0106020 or WP_019317044.1 or WP_002263556.1 or KA5_RS0107005

4. Adenylosuccinate Synthase (ADSS), EC 6.3.4.4
   L-aspartate + GTP + IMP -> N6-(1,2-Dicarboxyethyl)-AMP + GDP + 2 H+ + phosphate  (cytosol)
   Genes: KA5_RS0101075 or I6L88_RS07650 [WP_002267835.1]

5. 3, 5-Bisphosphate Nucleotidase (BPNT), EC 3.1.3.7, 3.1.3.97
   H2O + adenosine 3,5-bismonophosphate(4-) -> AMP + phosphate  (cytosol)

6. ATPcytidine 5-Phosphotransferase (CYTDK1), EC 2.7.1.213, 2.7.1.48
   ATP + Cytidine -> ADP + CMP + H+  (cytosol)
   Genes: KA5_RS0105910 or WP_002262709.1

7. cytidine kinase (GTP) (CYTDK2), EC 2.7.1.213, 2.7.1.48
   Cytidine + GTP -> CMP + GDP + H+  (cytosol)
   Genes: KA5_RS0105910 or WP_002262709.1

8. ITPcytidine 5-phosphotransferase (CYTDK3), EC 2.7.4.14
   Cytidine + ITP(3-) -> CMP + H+ + IDP(3-)  (cytosol)
   Genes: WP_002266688.1 or KA5_RS0103020

9. Cytidylate Kinase (CMP) (CYTK1), EC 2.7.4.14, 2.7.4.25
   ATP + CMP <-> ADP + CDP  (cytosol)
   Genes: KA5_RS0103020 or WP_002266688.1

10. Ribonucleoside-Diphosphate Reductase (CDP) (RNDR3), EC 1.17.4.1
   CDP + Reduced thioredoxin -> dCDP + H2O + Oxidized thioredoxin  (cytosol)
   Genes: KA5_RS0102920 and KA5_RS0107580 and KA5_RS0102915

11. Cytidylate Kinase (dCMP) (CYTK2), EC 2.7.4.13, 2.7.4.14, 2.7.4.25
   ATP + dCMP <-> ADP + dCDP  (cytosol)
   Genes: WP_002266688.1 or KA5_RS0103020

12. Deoxyguanylate Kinase (dGMP:ATP) (DGK1), EC 2.7.4.12, 2.7.4.13, 2.7.4.8
   ATP + dGMP <-> ADP + dGDP  (cytosol)
   Genes: (KA5_RS0102030 or WP_002266356.1) or (WP_002266356.1 or KA5_RS0102030)

13. Deoxyuridine Kinase (ATP:Deoxyuridine) (DURIK1), EC 2.7.1.145, 2.7.1.21
   ATP + Deoxyuridine -> ADP + dUMP + H+  (cytosol)
   Genes: KA5_RS0104770 or WP_002262254.1

14. Thymidylate Synthase (TMDS), EC 2.1.1.45
   dUMP + 5,10-Methylenetetrahydrofolate -> 7,8-Dihydrofolate + dTMP  (cytosol)
   Genes: KA5_RS0104070 or WP_019316890.1

15. DTMP Kinase (DTMPK), EC 2.7.4.12, 2.7.4.13, 2.7.4.9
   ATP + dTMP -> ADP + dTDP  (cytosol)
   Genes: KA5_RS0107145 or tmk [WP_002264028.1]

16. Nucleoside-Diphosphate Kinase (ATP:dTDP) (NDPK4), EC 2.7.4.6
   ATP + dTDP <-> ADP + dTTP  (cytosol)

17. ATP:dUMP Phosphotransferase (URIDK3), EC 3.2.1.18
   ATP + dUMP <-> ADP + dUDP  (cytosol)
   Genes: (KA5_RS0102030 or WP_002266356.1) or tmk [WP_002264028.1]

18. Deoxyuridine Phosphorylase (DURIPP), EC 2.4.2.1, 2.4.2.2, 2.4.2.3, 2.4.2.4
   Deoxyuridine + phosphate <-> 2-Deoxy-D-ribose 1-phosphate + uracil  (cytosol)
   Genes: (KA5_RS0105395 or KA5_RS0105385) or (WP_019316933.1 or KA5_RS0104940) or (WP_019316960.1 or WP_019316962.1 or WP_002268687.1)

19. Guanylate Kinase (GMP:ATP) (GK1), EC 2.7.4.8
   ATP + GMP <-> ADP + GDP  (cytosol)
   Genes: (WP_002266356.1 or KA5_RS0102030) or (WP_002266356.1 or KA5_RS0102030)

20. IMP Dehydrogenase (IMPD), EC 1.1.1.205
   H2O + IMP + NAD+ -> H+ + NADH + Xanthosine 5-phosphate  (cytosol)
   Genes: KA5_RS0109225 or WP_002262457.1

21. 5-Nucleotidase (XMP) (NTD10), EC 3.1.3.5
   H2O + Xanthosine 5-phosphate -> phosphate + xanthosine  (cytosol)
   Genes: WP_032506813.1 or KA5_RS0105315

22. Purine-Nucleoside Phosphorylase (Xanthosine) (PUNP7), EC 2.4.2.-, 2.4.2.1
   phosphate + xanthosine <-> alpha-D-Ribose 1-phosphate + Xanthine  (cytosol)
   Genes: (KA5_RS0105395 or KA5_RS0105385) or (WP_019316962.1 or WP_002268687.1 or WP_019316960.1)

23. Purine-Nucleoside Phosphorylase (Adenosine) (PUNP1), EC 2.4.2.1
   Adenosine + phosphate <-> Adenine + alpha-D-Ribose 1-phosphate  (cytosol)
   Genes: (KA5_RS0105395 or KA5_RS0105385) or (WP_019316960.1 or WP_019316962.1 or WP_002268687.1)

24. Guanosine Aminohydrolase (r1384), EC 3.5.4.15
   Guanosine + H2O + H+ <-> Ammonium + xanthosine  (cytosol)
   Genes: KA5_RS0105540 or WP_002268278.1

25. Inosine hydrolase (INSH), EC 3.2.2.8
   H2O + Inosine -> Hypoxanthine + D-ribose  (cytosol)
   Genes: WP_002303327.1

26. Nucleoside-Diphosphate Kinase (ATP:GDP) (NDPK1), EC 2.7.4.6
   ATP + GDP <-> ADP + GTP  (cytosol)

27. Nucleoside-Diphosphate Kinase (ATP:UDP) (NDPK2), EC 2.7.4.6
   ATP + UDP <-> ADP + UTP  (cytosol)

28. CTP Synthase (NH3) (CTPS1), EC 6.3.4.2
   ATP + Ammonium + UTP -> ADP + CTP + 2 H+ + phosphate  (cytosol)
   Genes: KA5_RS0100410 or (KA5_RS0101370 or WP_019316732.1)

29. ribonucleoside-triphosphate reductase (CTP) (RNTR3), EC 1.17.4.2
   CTP + Reduced thioredoxin -> dCTP + H2O + Oxidized thioredoxin  (cytosol)
   Genes: KA5_RS0108860

30. UTPcytidine 5-phosphotransferase (CYTDK4), EC 2.7.1.48
   Cytidine + UTP -> CMP + H+ + UDP  (cytosol)
   Genes: KA5_RS0105910 or WP_002262709.1

31. ribonucleoside-triphosphate reductase (UTP) (RNTR4), EC 1.17.4.2
   Reduced thioredoxin + UTP -> dUTP + H2O + Oxidized thioredoxin  (cytosol)
   Genes: KA5_RS0108860

32. ATP:nucleoside-phosphate phosphotransferase (NPPH)
   ATP + Nucleoside phosphate <-> ADP + Nucleoside diphosphate  (cytosol)
   Genes: WP_002266356.1 or KA5_RS0102030

33. 5-Nucleotidase (dAMP) (NTD6), EC 3.1.3.5, 3.1.3.89
   dAMP(2-) + H2O -> 2-deoxyadenosine + phosphate  (cytosol)
   Genes: KA5_RS0105315 or WP_032506813.1

34. Deoxyadenosine Deaminase (DADA), EC 3.5.4.4
   2-deoxyadenosine + H2O + H+ -> Deoxyinosine + Ammonium  (cytosol)
   Genes: KA5_RS0105690 or WP_002267283.1

35. 5-Nucleotidase (AMP) (NTD7), EC 3.1.3.5
   AMP + H2O -> Adenosine + phosphate  (cytosol)
   Genes: KA5_RS0105315 or WP_032506813.1

36. Adenosine Kinase (ADNK1), EC 2.7.1.20, 2.7.1.74
   Adenosine + ATP -> ADP + AMP + H+  (cytosol)
   Genes: WP_002313059.1 or KA5_RS0106905

37. 5-Nucleotidase (dGMP) (NTD8), EC 3.1.3.5, 3.1.3.89
   dGMP + H2O -> Deoxyguanosine + phosphate  (cytosol)
   Genes: KA5_RS0105315 or WP_032506813.1

38. 5-Nucleotidase (GMP) (NTD9), EC 3.1.3.5
   GMP + H2O -> Guanosine + phosphate  (cytosol)
   Genes: WP_032506813.1 or KA5_RS0105315

39. Ribonucleoside-Diphosphate Reductase (ADP) (RNDR1), EC 1.17.4.1
   ADP + Reduced thioredoxin -> dADP + H2O + Oxidized thioredoxin  (cytosol)
   Genes: KA5_RS0102920 and KA5_RS0107580 and KA5_RS0102915

40. guanylate kinase (GMPdATP) (GK2), EC 2.7.4.8
   dATP + GMP <-> dADP + GDP  (cytosol)
   Genes: WP_002266356.1 or KA5_RS0102030

41. ATP:AMP Phosphotransferase Ec:2.7.4.11 (r0345)
   ATP + dAMP(2-) <-> ADP + dADP  (cytosol)
   Genes: I6L88_RS07980 [WP_002262319.1] or KA5_RS0108545

42. Ribonucleoside-Diphosphate Reductase (GDP) (RNDR2), EC 1.17.4.1
   GDP + Reduced thioredoxin -> dGDP + H2O + Oxidized thioredoxin  (cytosol)
   Genes: KA5_RS0102915 and KA5_RS0107580 and KA5_RS0102920

43. Ribonucleoside-Diphosphate Reductase (UDP) (RNDR4), EC 1.17.4.1
   Reduced thioredoxin + UDP -> dUDP + H2O + Oxidized thioredoxin  (cytosol)
   Genes: KA5_RS0102915 and KA5_RS0102920 and KA5_RS0107580

44. ribonucleoside-triphosphate reductase (ATP) (RNTR1), EC 1.17.4.2
   ATP + Reduced thioredoxin -> dATP + H2O + Oxidized thioredoxin  (cytosol)
   Genes: KA5_RS0108860

45. ribonucleoside-triphosphate reductase (GTP) (RNTR2), EC 1.17.4.2
   GTP + Reduced thioredoxin -> dGTP + H2O + Oxidized thioredoxin  (cytosol)
   Genes: KA5_RS0108860

46. Nucleoside triphosphate tripolyhydrolase (NTPTP1), EC 3.1.5.1
   dGTP + H2O -> Deoxyguanosine + triphosphate(5-)  (cytosol)
   Genes: KA5_RS0103120

47. adenylate kinase (Inorganic triphosphate) (ADK2), EC 2.7.4.3
   AMP + triphosphate(5-) <-> ADP + Diphosphate  (cytosol)
   Genes: I6L88_RS07980 [WP_002262319.1] or KA5_RS0108545

48. Thymidine Kinase (ATP:Thymidine) (TMDK1), EC 2.7.1.145, 2.7.1.21
   ATP + Thymidine -> ADP + dTMP + H+  (cytosol)
   Genes: KA5_RS0104770 or WP_002262254.1

49. UMP Kinase (UMPK), EC 2.7.4.14, 2.7.4.22, 2.7.4.4
   ATP + UMP <-> ADP + UDP  (cytosol)
   Genes: (KA5_RS0108545 or I6L88_RS07980 [WP_002262319.1]) or (WP_002266356.1 or KA5_RS0102030)

Genes: KA5_RS0108545, I6L88_RS07980, I6L88_RS04170, KA5_RS0104590, WP_002313059.1, KA5_RS0106905, KA5_RS0106020, WP_019317044.1, WP_002263556.1, KA5_RS0107005, KA5_RS0101075, I6L88_RS07650, KA5_RS0100410, KA5_RS0101370, WP_019316732.1, KA5_RS0105910, WP_002262709.1, WP_002266688.1, KA5_RS0103020, KA5_RS0105690, WP_002267283.1, KA5_RS0102030, WP_002266356.1, KA5_RS0107145, tmk, KA5_RS0104770, WP_002262254.1, KA5_RS0105395, KA5_RS0105385, WP_019316933.1, KA5_RS0104940, WP_019316960.1, WP_019316962.1, WP_002268687.1, KA5_RS0109225, WP_002262457.1, WP_002303327.1, WP_032506813.1, KA5_RS0105315, KA5_RS0103120, KA5_RS0102920, KA5_RS0107580, KA5_RS0102915, KA5_RS0108860, KA5_RS0104070, WP_019316890.1, KA5_RS0105540, WP_002268278.1